45067.5 (emmamglass/PATHGENN): Sulfur metabolism
Organism: Legionella lansingensis
5 reactions and 6 genes.
The model file names no subsystems; reactions are grouped by the subsystem or pathway that their identifiers have in BiGG, VMH, KEGG or MetaCyc, so a group may be only a fragment of its pathway.
The model names genes by KEGG entries, such as pam:PANA_1376. These are probably homologs, not this organism's own genes.

reaction | equation | compartment | EC | gene rule | PMID
alkanesulfonate, reduced-FMN:oxygen oxidoreductase | Alkanesulfonate + O2 + FMNH2 ⇌ RCHO + H2O + FMN + Sulfite | cytosol | 1.14.14.5 | pam:PANA_1376 | -
thiosulfate:cyanide sulfurtranserase | HCN + H2S2O3 ⇌ Thiocyanate + H+ + Sulfite | cytosol | 2.8.1.1 | ipo:Ilyop_2771 or frt:F7308_0110 or mara:D0851_11880 | -
3'-Phospho-5'-Adenylyl Sulfate 3'-Phosphohydrolase | H2O + 3-phosphoadenylylsulfate → Phosphate + APS | cytosol | 3.1.3.7 | llg:44548918_00964 | -
L-Homocysteine Hydrogen-Sulfide-Lyase (Deaminating; 2-Oxobutanoate-Forming) | H2O + Homocysteine → NH3 + H+ + 2-Oxobutyrate + H2S | cytosol | 4.4.1.2 | - | -
hydrogen-sulfide:flavocytochrome c oxidoreductase | 2 Cytochrome c3+ + H2S ⇌ H+ + S + 2 Cytochrome c2+ | cytosol | 1.8.2.3 | magq:MGMAQ_1799 | -